# Biosynthesis of secondary metabolites - Sphaerotilus microaerophilus (part 3 of 3)
KEGG pathway smio01110
Organism: Sphaerotilus microaerophilus (Prokaryotes > Bacteria > Betaproteobacteria > Sphaerotilus)
Projected from a reference pathway through KEGG orthologs, so not all of it need apply to this organism.

[Further reactions]
* CDP-diacylglycerol <=> Phosphatidylserine. CDP-diacylglycerol + L-Serine <=> CMP + Phosphatidylserine (R01800, EC 2.7.8.8). Catalysed by CDP-diacylglycerol---serine O-phosphatidyltransferase: CATMQ487_20610.
* Phosphatidylserine <=> Phosphatidylethanolamine. Phosphatidylserine <=> Phosphatidylethanolamine + CO2 (R02055, EC 4.1.1.65). Catalysed by phosphatidylserine decarboxylase: CATMQ487_38620, psd (CATMQ487_39840).
* Phosphatidate <=> CDP-diacylglycerol. CTP + Phosphatidate <=> Diphosphate + CDP-diacylglycerol (R01799, EC 2.7.7.41). Catalysed by phosphatidate cytidylyltransferase: CATMQ487_36700.
* Phosphatidate <=> 1-Acyl-sn-glycerol 3-phosphate. Phosphatidate + CoA <=> 1-Acyl-sn-glycerol 3-phosphate + Acyl-CoA (R02241, EC 2.3.1.51). Catalysed by 1-acyl-sn-glycerol-3-phosphate acyltransferase: CATMQ487_01870, CATMQ487_51750.
* 1,2-Diacyl-sn-glycerol <=> Phosphatidate. ATP + 1,2-Diacyl-sn-glycerol <=> ADP + Phosphatidate (R02240, EC 2.7.1.107). Catalysed by diacylglycerol kinase (ATP): CATMQ487_20530.
* Links Triacylglycerol and 1,2-Diacyl-sn-glycerol. Triacylglycerol + CoA <=> 1,2-Diacyl-sn-glycerol + Acyl-CoA (R02251, EC 2.3.1.20). Catalysed by wax synthase / diacylglycerol O-acyltransferase: CATMQ487_24880, CATMQ487_50700, CATMQ487_50710.
* ADP <=> ATP. ATP + NDP <=> ADP + Nucleoside triphosphate (R00331, EC 2.7.4.6). Catalysed by nucleoside-diphosphate kinase: ndk (CATMQ487_36960).
* L-Glutamate 5-semialdehyde <=> L-Glutamyl 5-phosphate. L-Glutamate 5-semialdehyde + Orthophosphate + NADP+ <=> L-Glutamyl 5-phosphate + NADPH + H+ (R03313, EC 1.2.1.41). Catalysed by glutamate-5-semialdehyde dehydrogenase: proA (CATMQ487_51150).
* N-Acetyl-L-glutamate 5-semialdehyde <=> N-Acetyl-L-glutamate 5-phosphate. N-Acetyl-L-glutamate 5-semialdehyde + Orthophosphate + NADP+ <=> N-Acetyl-L-glutamate 5-phosphate + NADPH + H+ (R03443, EC 1.2.1.38). Catalysed by N-acetyl-gamma-glutamyl-phosphate reductase: argC (CATMQ487_01750).
* S-Adenosylmethioninamine + Putrescine <=> Spermidine. S-Adenosylmethioninamine + Putrescine <=> 5'-Methylthioadenosine + Spermidine (R01920, EC 2.5.1.16). Catalysed by spermidine synthase: CATMQ487_05030, speE1 (CATMQ487_05130).
* L-Ornithine <=> L-Proline. L-Ornithine <=> L-Proline + Ammonia (R00671, EC 4.3.1.12). Catalysed by ornithine cyclodeaminase: ocd_1 (CATMQ487_32490), ocd_2 (CATMQ487_40770).
* sn-Glycerol 3-phosphate <=> Glycerone phosphate. sn-Glycerol 3-phosphate + NAD+ <=> Glycerone phosphate + NADH + H+ (R00842, EC 1.1.1.94). Catalysed by glycerol-3-phosphate dehydrogenase (NAD(P)+): gpsA (CATMQ487_49220).
* sn-Glycerol 3-phosphate <=> Glycerone phosphate. sn-Glycerol 3-phosphate + NADP+ <=> Glycerone phosphate + NADPH + H+ (R00844, EC 1.1.1.94). Catalysed by glycerol-3-phosphate dehydrogenase (NAD(P)+): gpsA.
* sn-Glycerol 3-phosphate <=> Glycerone phosphate. sn-Glycerol 3-phosphate + FAD <=> Glycerone phosphate + FADH2 (R00848, EC 1.1.5.3). Catalysed by glycerol-3-phosphate dehydrogenase: glpA (CATMQ487_50440), glpD (CATMQ487_51660).
* sn-Glycerol 3-phosphate <=> 1-Acyl-sn-glycerol 3-phosphate. Acyl phosphate + sn-Glycerol 3-phosphate <=> 1-Acyl-sn-glycerol 3-phosphate + Orthophosphate (R12241, EC 2.3.1.275). Catalysed by acyl phosphate:glycerol-3-phosphate acyltransferase: plsY (CATMQ487_23310).
* D-Ribulose 5-phosphate <=> D-Xylulose 5-phosphate (R01529, EC 5.1.3.1). Catalysed by ribulose-phosphate 3-epimerase: rpe_1 (CATMQ487_09100), rpe_2 (CATMQ487_48050).
* 2-Polyprenyl-6-methoxyphenol <=> 2-Polyprenyl-6-methoxy-1,4-benzoquinone. 2-Polyprenyl-6-methoxyphenol + Oxygen <=> 2-Polyprenyl-6-methoxy-1,4-benzoquinone + H2O (R08773, EC 1.14.13.-). Catalysed by 2-octaprenyl-6-methoxyphenol hydroxylase: CATMQ487_49770.
* 2-Polyprenyl-6-methoxy-1,4-benzoquinone <=> 2-Polyprenyl-3-methyl-6-methoxy-1,4-benzoquinone. 2-Polyprenyl-6-methoxy-1,4-benzoquinone + S-Adenosyl-L-methionine <=> 2-Polyprenyl-3-methyl-6-methoxy-1,4-benzoquinone + S-Adenosyl-L-homocysteine (R08774). Catalysed by demethylmenaquinone methyltransferase / 2-methoxy-6-polyprenyl-1,4-benzoquinol methylase: ubiE_1, CATMQ487_44520, ubiE_2.
* D-Fructose 6-phosphate <=> D-Fructose 1,6-bisphosphate. ATP + D-Fructose 6-phosphate <=> ADP + D-Fructose 1,6-bisphosphate (R00756, EC 2.7.1.11). Catalysed by ATP-dependent phosphofructokinase / diphosphate-dependent phosphofructokinase: pfp (CATMQ487_06200), pfkA (CATMQ487_51930).
* D-Fructose 1,6-bisphosphate <=> Glycerone phosphate + D-Glyceraldehyde 3-phosphate (R01068, EC 4.1.2.13). Catalysed by fructose-bisphosphate aldolase, class II: cbbA (CATMQ487_00490), fba (CATMQ487_48000).
* D-Glyceraldehyde 3-phosphate <=> Glycerone phosphate (R01015, EC 5.3.1.1). Catalysed by triosephosphate isomerase (TIM): tpiA (CATMQ487_15610).
* D-Glyceraldehyde 3-phosphate <=> 3-Phospho-D-glyceroyl phosphate. D-Glyceraldehyde 3-phosphate + Orthophosphate + NAD+ <=> 3-Phospho-D-glyceroyl phosphate + NADH + H+ (R01061, EC 1.2.1.12). Catalysed by glyceraldehyde 3-phosphate dehydrogenase (phosphorylating): gapA (CATMQ487_01950).
* D-Glyceraldehyde 3-phosphate + D-Fructose 6-phosphate <=> D-Erythrose 4-phosphate + D-Xylulose 5-phosphate. D-Fructose 6-phosphate + D-Glyceraldehyde 3-phosphate <=> D-Erythrose 4-phosphate + D-Xylulose 5-phosphate (R01067, EC 2.2.1.1). Catalysed by transketolase: tktA_1 (CATMQ487_01940), tktA_2 (CATMQ487_48020), CATMQ487_50840, CATMQ487_50850.
* D-Glyceraldehyde 3-phosphate + Sedoheptulose 7-phosphate <=> D-Xylulose 5-phosphate + D-Ribose 5-phosphate. Sedoheptulose 7-phosphate + D-Glyceraldehyde 3-phosphate <=> D-Ribose 5-phosphate + D-Xylulose 5-phosphate (R01641, EC 2.2.1.1). Catalysed by transketolase: tktA_1, tktA_2, CATMQ487_50840, CATMQ487_50850.
* D-Ribose 5-phosphate <=> 5-Phospho-alpha-D-ribose 1-diphosphate. ATP + D-Ribose 5-phosphate <=> AMP + 5-Phospho-alpha-D-ribose 1-diphosphate (R01049, EC 2.7.6.1). Catalysed by ribose-phosphate pyrophosphokinase: CATMQ487_04570, CATMQ487_09600, prsA (CATMQ487_10830).
* D-Ribose 5-phosphate <=> D-Ribulose 5-phosphate (R01056, EC 5.3.1.6). Catalysed by ribose 5-phosphate isomerase A: rpiA (CATMQ487_14530); ribose 5-phosphate isomerase B: CATMQ487_50550.
* D-Glyceraldehyde 3-phosphate + Sedoheptulose 7-phosphate <=> D-Erythrose 4-phosphate + D-Fructose 6-phosphate. Sedoheptulose 7-phosphate + D-Glyceraldehyde 3-phosphate <=> D-Erythrose 4-phosphate + D-Fructose 6-phosphate (R08575, EC 2.2.1.2). Catalysed by transaldolase: talB (CATMQ487_14000).
* D-Fructose 6-phosphate <=> D-Fructose 1,6-bisphosphate. D-Fructose 1,6-bisphosphate + H2O <=> D-Fructose 6-phosphate + Orthophosphate (R00762, EC 3.1.3.11). Catalysed by fructose-1,6-bisphosphatase I / sedoheptulose-1,7-bisphosphatase: fbp_3 (CATMQ487_48040); fructose-1,6-bisphosphatase I: fbp_1 (CATMQ487_31090).
* D-Fructose 6-phosphate <=> D-Fructose 1,6-bisphosphate. Diphosphate + D-Fructose 6-phosphate <=> Orthophosphate + D-Fructose 1,6-bisphosphate (R00764, EC 2.7.1.90). Catalysed by ATP-dependent phosphofructokinase / diphosphate-dependent phosphofructokinase: pfp, pfkA.
* L-2-Aminoadipate <=> 2-Oxoadipate. L-2-Aminoadipate + 2-Oxoglutarate <=> 2-Oxoadipate + L-Glutamate (R01939, EC 2.6.1.39). Catalysed by 2-aminoadipate transaminase: avtA.
* 2-Oxoadipate <=> Glutaryl-CoA. 2-Oxoadipate + CoA + NAD+ <=> Glutaryl-CoA + CO2 + NADH + H+ (R01933, EC 1.2.1.-). Catalysed by dihydrolipoyl dehydrogenase: odhL, lpdA; 2-oxoglutarate dehydrogenase E2 component (dihydrolipoamide succinyltransferase): sucB.
* Glutaryl-CoA <=> Crotonoyl-CoA. Glutaryl-CoA + Electron-transferring flavoprotein <=> Crotonoyl-CoA + Reduced electron-transferring flavoprotein + CO2 (R02488, EC 1.3.8.6). Catalysed by glutaryl-CoA dehydrogenase: gcdH (CATMQ487_22280).
* Indole <=> L-Tryptophan. L-Serine + Indole <=> L-Tryptophan + H2O (R00674, EC 4.2.1.20). Catalysed by tryptophan synthase alpha chain: trpA; tryptophan synthase beta chain: trpB_2; tryptophan synthase beta chain: trpB_1.
* S-Adenosyl-L-methionine <=> S-Adenosylmethioninamine. S-Adenosyl-L-methionine + H+ <=> S-Adenosylmethioninamine + CO2 (R00178, EC 4.1.1.50). Catalysed by S-adenosylmethionine decarboxylase: CATMQ487_05150.
* L-Arginine <=> Urea + L-Ornithine. L-Arginine + H2O <=> L-Ornithine + Urea (R00551, EC 3.5.3.1). Catalysed by arginase: CATMQ487_27490.
* L-Arginine <=> Agmatine. L-Arginine <=> Agmatine + CO2 (R00566, EC 4.1.1.19). Catalysed by arginine decarboxylase: CATMQ487_26600.
* Propanoyl-CoA <=> (S)-Methylmalonyl-CoA. ATP + Propanoyl-CoA + HCO3- <=> ADP + Orthophosphate + (S)-Methylmalonyl-CoA (R01859, EC 6.4.1.3). Catalysed by propionyl-CoA carboxylase alpha subunit: CATMQ487_18060; propionyl-CoA carboxylase beta subunit: CATMQ487_18050.
* Prephenate <=> 3-(4-Hydroxyphenyl)pyruvate. Prephenate + NAD+ <=> 3-(4-Hydroxyphenyl)pyruvate + CO2 + NADH + H+ (R01728, EC 1.3.1.12). Catalysed by prephenate dehydrogenase: tyrA (CATMQ487_45690).
* Isocitrate <=> Oxalosuccinate. Isocitrate + NADP+ <=> Oxalosuccinate + NADPH + H+ (R01899, EC 1.1.1.42). Catalysed by isocitrate dehydrogenase: icd2 (CATMQ487_18090), icd (CATMQ487_21220).
* Oxalosuccinate <=> 2-Oxoglutarate. Oxalosuccinate <=> 2-Oxoglutarate + CO2 (R00268, EC 1.1.1.42). Catalysed by isocitrate dehydrogenase: icd2, icd.
* (S)-Malate <=> Fumarate. (S)-Malate <=> Fumarate + H2O (R01082, EC 4.2.1.2). Catalysed by fumarate hydratase, class I: CATMQ487_15480; fumarate hydratase, class II: fumC (CATMQ487_21120).
* D-Glucose 1-phosphate <=> alpha-D-Glucose 6-phosphate (R00959, EC 5.4.2.2). Catalysed by phosphoglucomutase: CATMQ487_26630.
* alpha-D-Glucose 6-phosphate <=> beta-D-Glucose 6-phosphate (R02739, EC 5.1.3.15, 5.3.1.9). Catalysed by glucose-6-phosphate 1-epimerase: CATMQ487_51920; glucose-6-phosphate isomerase: pgi (CATMQ487_14010).
* beta-D-Glucose 6-phosphate <=> D-Glucono-1,5-lactone 6-phosphate. beta-D-Glucose 6-phosphate + NADP+ <=> D-Glucono-1,5-lactone 6-phosphate + NADPH + H+ (R02736, EC 1.1.1.363, 1.1.1.49). Catalysed by glucose-6-phosphate 1-dehydrogenase: zwf (CATMQ487_13990).
* beta-D-Glucose 6-phosphate <=> D-Glucono-1,5-lactone 6-phosphate. beta-D-Glucose 6-phosphate + NAD+ <=> D-Glucono-1,5-lactone 6-phosphate + NADH + H+ (R10907, EC 1.1.1.363). Catalysed by glucose-6-phosphate 1-dehydrogenase: zwf.
* alpha-D-Glucose 6-phosphate <=> beta-D-Fructose 6-phosphate (R02740, EC 5.3.1.9). Catalysed by glucose-6-phosphate isomerase: pgi.
* alpha-D-Glucose 6-phosphate <=> D-Fructose 6-phosphate (R13199, EC 5.3.1.9). Catalysed by glucose-6-phosphate isomerase: pgi.
* D-Glucose 1-phosphate <=> D-Glucose 6-phosphate (R08639, EC 5.4.2.2). Catalysed by phosphoglucomutase: CATMQ487_26630.
* D-Glucose 6-phosphate <=> D-Glucose. ATP + D-Glucose <=> ADP + D-Glucose 6-phosphate (R00299, EC 2.7.1.2). Catalysed by glucokinase: glk (CATMQ487_24220).
* D-Glucono-1,5-lactone <=> D-Gluconic acid. D-Glucono-1,5-lactone + H2O <=> D-Gluconic acid (R01519, EC 3.1.1.17). Catalysed by gluconolactonase: CATMQ487_35040.
* D-Gluconic acid <=> 6-Phospho-D-gluconate. ATP + D-Gluconic acid <=> ADP + 6-Phospho-D-gluconate (R01737, EC 2.7.1.12). Catalysed by gluconokinase: CATMQ487_48420.
* D-Glucose 6-phosphate <=> D-Fructose 6-phosphate (R00771, EC 5.3.1.9). Catalysed by glucose-6-phosphate isomerase: pgi.
* 1D-myo-Inositol 3-phosphate <=> myo-Inositol. 1D-myo-Inositol 3-phosphate + H2O <=> myo-Inositol + Orthophosphate (R01187, EC 3.1.3.25). Catalysed by myo-inositol-1(or 4)-monophosphatase: CATMQ487_41410.
* Starch <=> D-Glucose 1-phosphate. Starch + Orthophosphate <=> Amylose + D-Glucose 1-phosphate (R02111, EC 2.4.1.1). Catalysed by glycogen phosphorylase: glgP (CATMQ487_26670); 4-alpha-glucanotransferase: CATMQ487_05560, CATMQ487_24210.
* Starch <=> Maltose + Dextrin. Starch <=> Dextrin + Maltose (R02112, EC 3.2.1.1). Catalysed by alpha-amylase: CATMQ487_05540.
* Maltodextrin <=> Maltose. Maltodextrin + H2O <=> Maltose (R11262, EC 3.2.1.1). Catalysed by alpha-amylase: CATMQ487_05540.
* L-Homoserine <=> O-Succinyl-L-homoserine. Succinyl-CoA + L-Homoserine <=> CoA + O-Succinyl-L-homoserine (R01777, EC 2.3.1.46). Catalysed by homoserine O-acetyltransferase/O-succinyltransferase: metX (CATMQ487_07270).
* Succinate <=> Succinyl-CoA. ATP + Succinate + CoA <=> ADP + Orthophosphate + Succinyl-CoA (R00405, EC 6.2.1.5). Catalysed by succinyl-CoA synthetase alpha subunit: sucD_1 (CATMQ487_11680), sucD_2 (CATMQ487_17990); succinyl-CoA synthetase beta subunit: sucC_1 (CATMQ487_11690), sucC_2 (CATMQ487_18000).
* Succinate <=> Fumarate. Quinone + Succinate <=> Hydroquinone + Fumarate (R02164, EC 1.3.5.1). Catalysed by succinate dehydrogenase flavoprotein subunit: sdhA (CATMQ487_20210); succinate dehydrogenase iron-sulfur subunit: sdhB (CATMQ487_20220); succinate dehydrogenase cytochrome b subunit: sdhC (CATMQ487_20190); succinate dehydrogenase membrane anchor subunit: sdhD (CATMQ487_20200).
* L-Threonine <=> Glycine. L-Threonine <=> Glycine + Acetaldehyde (R00751, EC 4.1.2.48). Catalysed by threonine aldolase: ltaE (CATMQ487_16120).
* L-Threonine <=> 2-Oxobutanoate. L-Threonine <=> 2-Oxobutanoate + Ammonia (R00996, EC 4.3.1.19). Catalysed by threonine dehydratase: ilvA_1; L-serine/L-threonine ammonia-lyase: ilvA_2.
* Penicillin <=> 6-Aminopenicillanate. Penicillin + H2O <=> Carboxylate + 6-Aminopenicillanate (R02170, EC 3.5.1.11). Catalysed by penicillin G amidase: CATMQ487_27930.
* Fe-coproporphyrin III <=> Coproporphyrin III. Fe-coproporphyrin III + 2 H+ <=> Coproporphyrin III + Fe2+ (R11329, EC 4.99.1.9). Catalysed by protoporphyrin/coproporphyrin ferrochelatase: hemH.
* Aminofructose 6-phosphate <=> Iminoerythrose 4-phosphate. Aminofructose 6-phosphate + D-Ribose 5-phosphate <=> Iminoerythrose 4-phosphate + Sedoheptulose 7-phosphate (R06590, EC 2.2.1.1). Catalysed by transketolase: tktA_1, tktA_2, CATMQ487_50840, CATMQ487_50850.
* AMP <=> ADP. ATP + AMP <=> 2 ADP (R00127, EC 2.7.4.3). Catalysed by adenylate kinase: adK (CATMQ487_35010).
* IMP <=> 1-(5'-Phosphoribosyl)-5-formamido-4-imidazolecarboxamide. IMP + H2O <=> 1-(5'-Phosphoribosyl)-5-formamido-4-imidazolecarboxamide (R01127, EC 3.5.4.10). Catalysed by phosphoribosylaminoimidazolecarboxamide formyltransferase / IMP cyclohydrolase: purH (CATMQ487_12090).
* IMP <=> Xanthosine 5'-phosphate. IMP + NAD+ + H2O <=> Xanthosine 5'-phosphate + NADH + H+ (R01130, EC 1.1.1.205). Catalysed by IMP dehydrogenase: guaB (CATMQ487_26070).
* Xanthosine 5'-phosphate <=> Xanthosine. Xanthosine 5'-phosphate + H2O <=> Xanthosine + Orthophosphate (R02719, EC 3.1.3.5). Catalysed by 5'/3'-nucleotidase: surE (CATMQ487_24690).
* Xanthosine <=> Xanthine. Xanthosine + Orthophosphate <=> Xanthine + alpha-D-Ribose 1-phosphate (R02297, EC 2.4.2.1). Catalysed by purine/pyrimidine-nucleoside phosphorylase: CATMQ487_43870.
* L-Asparagine <=> L-Aspartate. L-Asparagine + H2O <=> L-Aspartate + Ammonia (R00485, EC 3.5.1.1). Catalysed by L-asparaginase: CATMQ487_23520.
* Sulfate <=> Adenylyl sulfate. ATP + Sulfate <=> Diphosphate + Adenylyl sulfate (R00529, EC 2.7.7.4). Catalysed by sulfate adenylyltransferase subunit 1: cysN (CATMQ487_20770); sulfate adenylyltransferase subunit 2: cysD_2 (CATMQ487_20760).
* L-Asparagine <=> L-Aspartate. ATP + L-Aspartate + L-Glutamine + H2O <=> AMP + Diphosphate + L-Asparagine + L-Glutamate (R00578, EC 6.3.5.4). Catalysed by asparagine synthase (glutamine-hydrolysing): CATMQ487_13160, asnB_1 (CATMQ487_15300), asnB_2 (CATMQ487_15320).
* Ethanol <=> Acetaldehyde. Ethanol + NAD+ <=> Acetaldehyde + NADH + H+ (R00754, EC 1.1.1.1). Catalysed by S-(hydroxymethyl)glutathione dehydrogenase / alcohol dehydrogenase: adhC1 (CATMQ487_04710); alcohol dehydrogenase, propanol-preferring: CATMQ487_06250.
* 5-Phosphoribosylamine <=> 5-Phospho-alpha-D-ribose 1-diphosphate. 5-Phosphoribosylamine + Diphosphate + L-Glutamate <=> L-Glutamine + 5-Phospho-alpha-D-ribose 1-diphosphate + H2O (R01072, EC 2.4.2.14). Catalysed by amidophosphoribosyltransferase: purF (CATMQ487_21900).
* L-Leucine <=> 4-Methyl-2-oxopentanoate. L-Leucine + 2-Oxoglutarate <=> 4-Methyl-2-oxopentanoate + L-Glutamate (R01090, EC 2.6.1.42). Catalysed by branched-chain amino acid aminotransferase: ilvE.
* Butanoyl-CoA <=> Crotonoyl-CoA. Butanoyl-CoA + FAD <=> FADH2 + Crotonoyl-CoA (R01175, EC 1.3.8.1, 1.3.8.7). Catalysed by butyryl-CoA dehydrogenase: acads (CATMQ487_03940); acyl-CoA dehydrogenase: CATMQ487_06450, CATMQ487_09280, CATMQ487_21530, CATMQ487_35210.
* beta-D-Glucose <=> beta-D-Glucose 6-phosphate. ATP + beta-D-Glucose <=> ADP + beta-D-Glucose 6-phosphate (R01600, EC 2.7.1.2). Catalysed by glucokinase: glk.
* Apo-[acyl-carrier protein] <=> Acyl-carrier protein. CoA + Apo-[acyl-carrier protein] <=> Adenosine 3',5'-bisphosphate + Acyl-carrier protein (R01625, EC 2.7.8.7). Catalysed by holo-[acyl-carrier protein] synthase: acpS (CATMQ487_12770).
* alpha-D-Glucose <=> alpha-D-Glucose 6-phosphate. ATP + alpha-D-Glucose <=> ADP + alpha-D-Glucose 6-phosphate (R01786, EC 2.7.1.2). Catalysed by glucokinase: glk.
* (S)-3-Hydroxybutanoyl-CoA <=> Acetoacetyl-CoA. (S)-3-Hydroxybutanoyl-CoA + NAD+ <=> Acetoacetyl-CoA + NADH + H+ (R01975, EC 1.1.1.35). Catalysed by 3-hydroxyacyl-CoA dehydrogenase / enoyl-CoA hydratase / 3-hydroxybutyryl-CoA epimerase: CATMQ487_32360.
* N-Acetylornithine <=> N-Acetyl-L-glutamate 5-semialdehyde. N-Acetylornithine + 2-Oxoglutarate <=> N-Acetyl-L-glutamate 5-semialdehyde + L-Glutamate (R02283, EC 2.6.1.11). Catalysed by acetylornithine/N-succinyldiaminopimelate aminotransferase: argD (CATMQ487_44540).
* Prunasin <=> Mandelonitrile. Prunasin + H2O <=> Mandelonitrile + D-Glucose (R02558, EC 3.2.1.21). Catalysed by beta-glucosidase: CATMQ487_35060.
* Long-chain acyl-CoA <=> Long-chain alcohol. Long-chain acyl-CoA + 2 NADPH + 2 H+ <=> Long-chain alcohol + 2 NADP+ + CoA (R10104, EC 1.2.1.84). Catalysed by alcohol-forming fatty acyl-CoA reductase: CATMQ487_24810.
* Long-chain alcohol <=> Wax ester. Long-chain acyl-CoA + Long-chain alcohol <=> CoA + Wax ester (R13459, EC 2.3.1.75). Catalysed by wax synthase / diacylglycerol O-acyltransferase: CATMQ487_24880, CATMQ487_50700, CATMQ487_50710.
* Prunasin <=> Amygdalin. Prunasin + D-Glucose <=> Amygdalin + H2O (R02985, EC 3.2.1.21). Catalysed by beta-glucosidase: CATMQ487_35060.
* (S)-3-Hydroxybutanoyl-CoA <=> Crotonoyl-CoA. (S)-3-Hydroxybutanoyl-CoA <=> Crotonoyl-CoA + H2O (R03026, EC 4.2.1.17). Catalysed by enoyl-CoA hydratase: CATMQ487_07490, dcaE (CATMQ487_31840); 3-hydroxyacyl-CoA dehydrogenase / enoyl-CoA hydratase / 3-hydroxybutyryl-CoA epimerase: CATMQ487_32360.
* (S)-2-Methylbutanoyl-CoA <=> 2-Methylbut-2-enoyl-CoA. (S)-2-Methylbutanoyl-CoA + Acceptor <=> 2-Methylbut-2-enoyl-CoA + Reduced acceptor (R03172, EC 1.3.8.1, 1.3.8.7). Catalysed by butyryl-CoA dehydrogenase: acads; acyl-CoA dehydrogenase: CATMQ487_06450, CATMQ487_09280, CATMQ487_21530, CATMQ487_35210.
* 5-Phosphoribosylamine <=> 5'-Phosphoribosylglycinamide. ATP + 5-Phosphoribosylamine + Glycine <=> ADP + Orthophosphate + 5'-Phosphoribosylglycinamide (R04144, EC 6.3.4.13). Catalysed by phosphoribosylamine---glycine ligase: purD (CATMQ487_29010).
* 5'-Phosphoribosylglycinamide <=> 5'-Phosphoribosyl-N-formylglycinamide. 10-Formyltetrahydrofolate + 5'-Phosphoribosylglycinamide <=> Tetrahydrofolate + 5'-Phosphoribosyl-N-formylglycinamide (R04325, EC 2.1.2.2). Catalysed by phosphoribosylglycinamide formyltransferase 1: purN (CATMQ487_44910).
* 5'-Phosphoribosyl-N-formylglycinamide <=> 2-(Formamido)-N1-(5'-phosphoribosyl)acetamidine. ATP + 5'-Phosphoribosyl-N-formylglycinamide + L-Glutamine + H2O <=> ADP + Orthophosphate + 2-(Formamido)-N1-(5'-phosphoribosyl)acetamidine + L-Glutamate (R04463, EC 6.3.5.3). Catalysed by phosphoribosylformylglycinamidine synthase: purL (CATMQ487_26220).
* 2-(Formamido)-N1-(5'-phosphoribosyl)acetamidine <=> Aminoimidazole ribotide. ATP + 2-(Formamido)-N1-(5'-phosphoribosyl)acetamidine <=> ADP + Orthophosphate + Aminoimidazole ribotide (R04208, EC 6.3.3.1). Catalysed by phosphoribosylformylglycinamidine cyclo-ligase: CATMQ487_33400.
* Aminoimidazole ribotide <=> 5-Carboxyamino-1-(5-phospho-D-ribosyl)imidazole. ATP + Aminoimidazole ribotide + HCO3- <=> ADP + Orthophosphate + 5-Carboxyamino-1-(5-phospho-D-ribosyl)imidazole (R07404, EC 6.3.4.18). Catalysed by 5-(carboxyamino)imidazole ribonucleotide synthase: purK (CATMQ487_00540).
* 5-Carboxyamino-1-(5-phospho-D-ribosyl)imidazole <=> 1-(5-Phospho-D-ribosyl)-5-amino-4-imidazolecarboxylate (R07405, EC 5.4.99.18). Catalysed by 5-(carboxyamino)imidazole ribonucleotide mutase: purE (CATMQ487_00530).
* 1-(5-Phospho-D-ribosyl)-5-amino-4-imidazolecarboxylate <=> 1-(5'-Phosphoribosyl)-5-amino-4-(N-succinocarboxamide)-imidazole. ATP + 1-(5-Phospho-D-ribosyl)-5-amino-4-imidazolecarboxylate + L-Aspartate <=> ADP + Orthophosphate + 1-(5'-Phosphoribosyl)-5-amino-4-(N-succinocarboxamide)-imidazole (R04591, EC 6.3.2.6). Catalysed by phosphoribosylaminoimidazole-succinocarboxamide synthase: purC (CATMQ487_00500).
* 1-(5'-Phosphoribosyl)-5-amino-4-(N-succinocarboxamide)-imidazole <=> 1-(5'-Phosphoribosyl)-5-amino-4-imidazolecarboxamide. 1-(5'-Phosphoribosyl)-5-amino-4-(N-succinocarboxamide)-imidazole <=> Fumarate + 1-(5'-Phosphoribosyl)-5-amino-4-imidazolecarboxamide (R04559, EC 4.3.2.2). Catalysed by adenylosuccinate lyase: purB (CATMQ487_05000).
* 1-(5'-Phosphoribosyl)-5-amino-4-imidazolecarboxamide <=> 1-(5'-Phosphoribosyl)-5-formamido-4-imidazolecarboxamide. 10-Formyltetrahydrofolate + 1-(5'-Phosphoribosyl)-5-amino-4-imidazolecarboxamide <=> Tetrahydrofolate + 1-(5'-Phosphoribosyl)-5-formamido-4-imidazolecarboxamide (R04560, EC 2.1.2.3). Catalysed by phosphoribosylaminoimidazolecarboxamide formyltransferase / IMP cyclohydrolase: purH.
* 5'-Phosphoribosylglycinamide <=> 5'-Phosphoribosyl-N-formylglycinamide. Formate + ATP + 5'-Phosphoribosylglycinamide <=> ADP + Orthophosphate + 5'-Phosphoribosyl-N-formylglycinamide (R06974, EC 6.3.1.21). Catalysed by phosphoribosylglycinamide formyltransferase 2: purT (CATMQ487_35140).
* (2S,3S)-3-Hydroxy-2-methylbutanoyl-CoA <=> 2-Methylacetoacetyl-CoA. (2S,3S)-3-Hydroxy-2-methylbutanoyl-CoA + NAD+ <=> 2-Methylacetoacetyl-CoA + NADH + H+ (R04203, EC 1.1.1.35). Catalysed by 3-hydroxyacyl-CoA dehydrogenase / enoyl-CoA hydratase / 3-hydroxybutyryl-CoA epimerase: CATMQ487_32360.
* (2S,3S)-3-Hydroxy-2-methylbutanoyl-CoA <=> 2-Methylbut-2-enoyl-CoA. (2S,3S)-3-Hydroxy-2-methylbutanoyl-CoA <=> 2-Methylbut-2-enoyl-CoA + H2O (R04204, EC 4.2.1.17). Catalysed by enoyl-CoA hydratase: CATMQ487_07490, dcaE; 3-hydroxyacyl-CoA dehydrogenase / enoyl-CoA hydratase / 3-hydroxybutyryl-CoA epimerase: CATMQ487_32360.
* 2-Octaprenyl-6-methoxy-1,4-benzoquinone <=> 2-Octaprenyl-3-methyl-6-methoxy-1,4-benzoquinone. 2-Octaprenyl-6-methoxy-1,4-benzoquinone + S-Adenosyl-L-methionine <=> 2-Octaprenyl-3-methyl-6-methoxy-1,4-benzoquinone + S-Adenosyl-L-homocysteine (R04990). Catalysed by demethylmenaquinone methyltransferase / 2-methoxy-6-polyprenyl-1,4-benzoquinol methylase: ubiE_1, CATMQ487_44520, ubiE_2.
* Ethanol <=> Acetaldehyde. Ethanol + 2 Ferricytochrome c <=> 2 Ferrocytochrome c + Acetaldehyde + 2 H+ (R05198, EC 1.1.2.8). Catalysed by alcohol dehydrogenase (cytochrome c): CATMQ487_22590.
* 2-Octaprenyl-3-methyl-5-hydroxy-6-methoxy-1,4-benzoquinone <=> Ubiquinone-8. 2-Octaprenyl-3-methyl-5-hydroxy-6-methoxy-1,4-benzoquinone + S-Adenosyl-L-methionine <=> Ubiquinone-8 + S-Adenosyl-L-homocysteine (R05614, EC 2.1.1.64). Catalysed by 2-polyprenyl-6-hydroxyphenyl methylase / 3-demethylubiquinone-9 3-methyltransferase: ubiG.
* Dihydro-heme d1 <=> Heme d1. Dihydro-heme d1 + Acceptor <=> Heme d1 + Reduced acceptor (R12698). Catalysed by dihydro-heme d1 dehydrogenase: nirN (CATMQ487_46170).
* UDP-glucose <=> D-Glucose 1-phosphate. UTP + D-Glucose 1-phosphate <=> Diphosphate + UDP-glucose (R00289, EC 2.7.7.9). Catalysed by UTP--glucose-1-phosphate uridylyltransferase: galU (CATMQ487_50160).
* D-Fructose <=> D-Fructose 6-phosphate. ATP + D-Fructose <=> ADP + D-Fructose 6-phosphate (R00760, EC 2.7.1.4). Catalysed by fructokinase: CATMQ487_26560, CATMQ487_33690.
* Sucrose <=> D-Fructose. Sucrose + H2O <=> D-Fructose + D-Glucose (R00801, EC 3.2.1.20, 3.2.1.26). Catalysed by alpha-glucosidase: CATMQ487_05510, aglA (CATMQ487_43490); beta-fructofuranosidase: CATMQ487_05580.
* Prephytoene diphosphate <=> all-trans-Phytoene + Diphosphate (R07270, EC 2.5.1.32). Catalysed by 15-cis-phytoene synthase: CATMQ487_23660.
* Enzyme N6-(dihydrolipoyl)lysine + NAD+ <=> Enzyme N6-(lipoyl)lysine + NADH + H+ (R07618, EC 1.8.1.4). Catalysed by dihydrolipoyl dehydrogenase: odhL, lpdA.

[Other genes on the map]
* CATMQ487_04750: pyruvate, phosphate dikinase [K01006; EC 2.7.9.1]
* plsX (CATMQ487_12950): (GenBank) phosphate acyltransferase [K03621; EC 2.3.1.274]
* CATMQ487_46010: hypothetical protein [K24843]

[Modules complete in this genome]
* Valine/isoleucine biosynthesis, pyruvate => valine / 2-oxobutanoate => isoleucine (M00019)
* Cysteine biosynthesis, serine => cysteine (M00021)
* Shikimate pathway, phosphoenolpyruvate + erythrose-4P => chorismate (M00022)
* Tryptophan biosynthesis, chorismate => tryptophan (M00023)
* Phenylalanine biosynthesis, chorismate => phenylpyruvate => phenylalanine (M00024)
* Riboflavin biosynthesis, plants and bacteria, GTP => riboflavin/FMN/FAD (M00125)
* Histidine biosynthesis, PRPP => histidine (M00026)
* Glyoxylate cycle (M00012)
* Threonine biosynthesis, aspartate => homoserine => threonine (M00018)
* Heme biosynthesis, plants and bacteria, glutamate => heme (M00121)
* Leucine biosynthesis, 2-oxoisovalerate => 2-oxoisocaproate (M00432)
* dTDP-L-Rha biosynthesis, Glc-1P => dTDP-L-Rha (M00793)
* Ubiquinone biosynthesis, O2-independent, prokaryotes, chorismate (+ polyprenyl-PP) => ubiquinol (M00989)
